Geraniol degradation in Escherichia coli KTE230
Subsystem of AGORA2 Escherichia coli KTE230, a genome-scale metabolic model of Escherichia coli KTE230, version 2.01. It holds 4 reactions and 9 genes.

1. geranyl-diphosphate diphosphate-lyase [(3R)-linalool-forming] (GDPDPL)
   Geranyl diphosphate + H2O ⇌ (3R)-Linalool + Diphosphate  (cytosol)
   Genes: A17Y_RS17950 or WP_001295939.1

2. geranial:NAD+ oxidoreductase (GRNLOR)
   H2O + NAD+ + trans-Citral ⇌ Geranic acid + 2 H+ + NADH  (cytosol)
   Genes: WP_000799949.1 or WP_001289179.1 or A17Y_RS04625

3. 3-hydroxy-5-methylhex-4-enoyl-CoA:NAD+ oxidoreductase (HMHOR)
   3-Hydroxy-5-methylhex-4-enoyl-CoA + NAD+ ⇌ 5-Methyl-3-oxo-4-hexenoyl-CoA + H+ + NADH  (cytosol)
   Genes: A17Y_RS01845 or A17Y_RS10465

4. 3-hydroxy-3-(4-methylpent-3-en-1-yl)glutaryl-CoA acetate-lyase (HMPGCOAAL)
   3-Hydroxy-3-(4-methylpent-3-en-1-yl)glutaryl-CoA ⇌ 7-Methyl-3-oxo-6-octenoyl-CoA + Acetate  (cytosol)
   Genes: A17Y_RS05685 or WP_000224714.1